Path2Models BMID000000140577: Phosphonate and phosphinate metabolism
Organism: Muricauda ruestringensis (strain DSM 13258 / LMG 19739 / B1)
3 reactions and 3 genes.
The model assigns no subsystems; reactions are grouped by the KEGG pathway of their KEGG reaction, so a group may be only a fragment of its pathway. Arrows are two-way because the pipeline did not curate directions.

- H2O + hydrogen phosphonatoacetate(2-) <-> H(+) + acetate + phosphate in the intracellular. Phosphonoacetate phosphonohydrolase (EC 3.11.1.2), encoded by Murru_1748. KEGG R00318.
- H(+) + CoA + N-acetyl demethylphosphinothricin <-> acetyl-CoA(4-) + demethyl-phosphinothricin in the intracellular. acetyl-CoA:demethylphosphinothricin N-acetyltransferase (EC 2.3.1.-), encoded by Murru_1655. KEGG R08871.
- kegg_C20440 + H2O <-> alpha-D-ribose 1,5-bisphosphate in the intracellular. alpha-D-Ribose-1,2-cyclic-phosphate-5-phosphate + H2O <=> D-Ribose 1,5-bisphosphate (EC 3.1.4.55), encoded by Murru_3034. KEGG R10205.